One subsystem of 33959.508 (emmamglass/ProbioticsAndWomensHealth), a genome-scale metabolic model of Lactobacillus johnsonii: 3 reactions and 4 genes.
The model file names no subsystems; reactions are grouped by the subsystem or pathway that their identifiers have in BiGG, VMH, KEGG or MetaCyc, so a group may be only a fragment of its pathway.
Identifiers like ljh:LJP_0281 are KEGG genes, often of other species, which seem to stand in for this genome's matching genes.

1. ALAR, EC 5.1.1.1
   L-Alanine <-> D-Alanine  (cytosol)
   Genes: ljh:LJP_0281

2. D-Alanine:poly(ribitol phosphate) ligase (AMP-forming), EC 6.1.1.13
   D-Alanine + (Ribitol phosphate)n + ATP <-> O-D-Alanyl-poly(ribitol phosphate) + PPi + AMP + H+  (cytosol)
   Genes: ljh:LJP_1721c or ljo:LJ_1782

3. ALAALAr, EC 6.3.2.4
   ATP + 2 D-Alanine -> ADP + Phosphate + H+ + Ala-Ala  (cytosol)
   Genes: ljo:LJ_0108

Subsystem: D-Alanine metabolism